AGORA2 Escherichia coli KTE43: Reactions with no subsystem
Organism: Escherichia coli KTE43
41 reactions and 19 genes.

reaction | equation | compartment | EC | gene rule | PMID
ATP synthase (four protons for one ATP), periplasmatic | ADP [cytosol] + 4 H+ [periplasm] + phosphate [cytosol] -> ATP [cytosol] + H2O [cytosol] + 3 H+ [cytosol] | several | - | - | -
cytochrome oxidase bd (ubiquinol-8: 2 protons), periplasmatic | 2 H+ [cytosol] + 0.5 O2 [cytosol] + Ubiquinol-8 [cytosol] -> H2O [cytosol] + 2 H+ [periplasm] + Ubiquinone-8 [cytosol] | several | - | - | -
formate dehydrogenase (quinone-8: 2 protons), periplasmatic | Formate [cytosol] + 3 H+ [cytosol] + Ubiquinone-8 [cytosol] -> CO2 [cytosol] + 2 H+ [periplasm] + Ubiquinol-8 [cytosol] | several | - | - | -
FMNH2-dependent monooxygenase | Reduced FMN + Isethionic acid + O2 -> FMN + glycolaldehyde + H2O + H+ + Sulfite | cytosol | 1.14.14.5 | WGG_RS17980 or WP_000055976.1 | -
FMNH2-dependent monooxygenase (methanesulfonate) | Reduced FMN + methanesulfonate + O2 -> formaldehyde + FMN + H2O + H+ + Sulfite | cytosol | 1.14.14.34, 1.14.14.5, 1.14.14. | WGG_RS17980 or WP_000055976.1 | -
FMNH2-dependent monooxygenase (ethanesulfonate) | ethanesulfonate + Reduced FMN + O2 -> Acetaldehyde + FMN + H2O + H+ + Sulfite | cytosol | - | WGG_RS17980 or WP_000055976.1 | -
FMNH2-dependent monooxygenase (butanesulfonate) | butanesulfonate + Reduced FMN + O2 -> Butanal + FMN + H2O + H+ + Sulfite | cytosol | 1.14.14.5 | WGG_RS17980 or WP_000055976.1 | -
FMN-dependent monooxygenase (hexanesulfonate) | Reduced FMN + hexanesulfonate + O2 -> FMN + H2O + H+ + hexanal + Sulfite | cytosol | - | WP_000055976.1 or WGG_RS17980 | -
FMNH2-dependent monooxygenase (sulfoacetate) | Reduced FMN + O2 + sulfoacetate -> FMN + glyoxylate + H2O + H+ + Sulfite | cytosol | - | WP_000055976.1 or WGG_RS17980 | -
Fe2 NAD oxidoreductase | 2 Fe2+ + H+ + NAD+ <-> 2 Fe3+ + NADH | cytosol | - | WGG_RS18815 | -
bio1 | 0.0030965 10-Formyltetrahydrofolate + 0.0030965 2-Demethylmenaquinone 8 + 0.0030965 5-Methyltetrahydrofolate + 0.0030965 acyl carrier protein + 0.025011 Peptidoglycan polymer (n subunits) + 0.0030965 Adenosylcobalamin + 0.42793 L-alanine + 0.0030965 S-Adenosyl-L-methionine + 0.2467 L-arginine + 0.20083 L-asparagine + 0.20083 L-aspartate + 40.1102 ATP + 0.0030965 calcium(2+) + 0.0030965 Chloride + 0.010648 cardiolipin (tetraoctadecanoyl, n-C18:0) + 0.010648 cardiolipin (14-methyl-hexadecanoyl, anteiso-C17) + 0.010648 cardiolipin (15-methyl-hexadecanoyl, iso-C17) + 0.0030965 CoA + 0.0030965 Co2+ + 0.025011 core oligosaccharide lipid A + 0.084104 CTP + 0.0030965 Cu2+ + 0.076147 L-cysteine + 0.015732 dATP + 0.016309 dCTP + 0.016309 dGTP + DNA replication + 0.02504 dTDP-L-rhamnose + 0.015732 dTTP + 0.0030965 FAD + 0.0030965 Fe2+ + 0.0030965 Fe3+ + 0.21909 L-glutamine + 0.21909 L-glutamate + 0.50987 Glycine + 0.0030965 Reduced glutathione + 0.13541 GTP + 35.5403 H2O + 0.079264 L-histidine + 0.2418 L-isoleucine + 0.0030965 potassium + 0.02504 KDO(2)-lipid IV(A) with laurate + 0.37539 L-leucine + 0.28544 L-lysine + 0.1278 L-methionine + 0.0030965 magnesium + 0.0030965 Mn2+ + 0.0030965 Menaquinone 8 + 0.0030965 NAD+ + 0.0030965 NADP+ + 0.010648 phosphatidylethanolamine (dioctadecanoyl, n-C18:0) + 0.010648 Phosphatidylethanolamine (14-methyl-hexadecanoyl, anteiso-C17) + 0.010648 Phosphatidylethanolamine (15-methyl-hexadecanoyl, iso-C17) + 0.010648 Phosphatidylglycerol (dioctadecanoyl, n-C18:0) + 0.010648 Phosphatidylglycerol (14-methyl-hexadecanoyl, anteiso-C17) + 0.010648 Phosphatidylglycerol (15-methyl-hexadecanoyl, iso-C17) + 0.15452 L-phenylalanine + 0.0030965 Protoheme + 0.18435 L-proline + Protein biosynthesis + 0.0030965 Putrescine + 0.0030965 Pyridoxal 5-phosphate + 0.0030965 Ubiquinone-8 + 0.0030965 Riboflavin + RNA transcription + 0.17946 L-serine + 0.0030965 Siroheme + 0.0030965 sulfate + 0.0030965 Spermidine + 0.0030965 5,6,7,8-Tetrahydrofolate + 0.0030965 Thiamine diphosphate + 0.21107 L-threonine + 0.047202 L-tryptophan + 0.12068 L-tyrosine + 0.025011 Undecaprenyl diphosphate + 0.090832 UTP + 0.35223 L-valine + 0.0030965 Zinc -> 0.025011 Peptidoglycan polymer (n-1 subunits) + 40 ADP + 0.0030965 apoprotein + Produced biomass + 0.0030965 Cobinamide + 0.0030965 5,6-Dimethylbenzimidazole + 40 H+ + 39.9969 phosphate + 0.4846 Diphosphate | cytosol | - | - | -
flavin reductase (NAD) | H+ + NADH + Riboflavin -> NAD+ + Reduced riboflavin | cytosol | 1.5.1.36, 1.5.1.41 | WGG_RS20200 | -
frdo | Reduced ferredoxin + NADP+ -> Oxidized ferredoxin + H+ + NADPH | cytosol | 1.18.1.2 | WGG_RS03130 or WP_000796345.1 | -
hydrogen:ferredoxin oxidoreductase | Reduced ferredoxin -> Oxidized ferredoxin + Hydrogen | cytosol | 1.12.7.2 | - | -
hydrogenase (ubiquinone-8: 2 protons), periplasmatic | Hydrogen [cytosol] + 2 H+ [cytosol] + Ubiquinone-8 [cytosol] -> 2 H+ [periplasm] + Ubiquinol-8 [cytosol] | several | - | - | -
Hydrogenase (menaquinone8: 2 protons), periplasmatic | Hydrogen [cytosol] + 2 H+ [cytosol] + Menaquinone 8 [cytosol] -> 2 H+ [periplasm] + Menaquinol 8 [cytosol] | several | - | - | -
Cytochrome oxidase, proton pump (Menaquinol), periplasmatic | 4 H+ [cytosol] + Menaquinol 8 [cytosol] + 0.5 O2 [cytosol] -> H2O [cytosol] + 4 H+ [periplasm] + Menaquinone 8 [cytosol] | several | - | - | -
NADH dehydrogenase (menaquinone-8 & 0 protons) | H+ + Menaquinone 8 + NADH -> Menaquinol 8 + NAD+ | cytosol | 1.6.5.3 | WP_001295966.1 or WGG_RS16955 | -
cytochrome oxidase bd (menaquinol-8: 2 protons), periplasmatic | 2 H+ [cytosol] + Menaquinol 8 [cytosol] + 0.5 O2 [cytosol] -> H2O [cytosol] + 2 H+ [periplasm] + Menaquinone 8 [cytosol] | several | - | - | -
Dimethyl sulfoxide reductase (Menaquinol 8) | Dimethyl sulfoxide + Menaquinol 8 -> Dimethyl sulfide + H2O + Menaquinone 8 | cytosol | 1.8.5.3 | WGG_RS18165 and WGG_RS18160 and WGG_RS18155 | -
Dimethyl sulfoxide reductase (Menaquinol), periplasmatic | Dimethyl sulfoxide [periplasm] + Menaquinol 8 [cytosol] -> Dimethyl sulfide [periplasm] + H2O [periplasm] + Menaquinone 8 [cytosol] | several | - | - | -
Ammonia-forming cytochrome c nitrite reductase, periplasmic (Menaquinol), periplasmatic | 2 H+ [periplasm] + 3 Menaquinol 8 [cytosol] + Nitrite [periplasm] -> 2 H2O [periplasm] + 3 Menaquinone 8 [cytosol] + Ammonium [periplasm] | several | - | - | -
Nitrate reductase (Menaquinol-8), periplasmatic | 2 H+ [cytosol] + Menaquinol 8 [cytosol] + Nitrate [cytosol] -> H2O [cytosol] + 2 H+ [periplasm] + Menaquinone 8 [cytosol] + Nitrite [cytosol] | several | - | - | -
nitrite Reductase (NADH) | 5 H+ + 3 NADH + Nitrite -> 2 H2O + 3 NAD+ + Ammonium | cytosol | 1.7.1.15 | 1169360.3.3573_50.peg | -
Nitrite reductase (NADP) | 5 H+ + 3 NADPH + Nitrite -> 2 H2O + 3 NADP+ + Ammonium | cytosol | 1.7.1.4 | 1169360.3.3573_50.peg | -
Cytochrome c nitrite reductase | 6 Ferricytochrome c + 2 H2O + Ammonium <-> 6 Ferrocytochrome C + 8 H+ + Nitrite | cytosol | 1.7.2.2 | WGG_RS02305 or WGG_RS26250 | -
Respiratory nitrate reductase, periplasmic (Menaquinol), periplasmatic | Menaquinol 8 [cytosol] + Nitrate [periplasm] -> H2O [periplasm] + Menaquinone 8 [cytosol] + Nitrite [periplasm] | several | - | - | -
Ammonia-forming cytochrome c nitrite reductase, periplasmic (Ubiquinol), periplasmatic | 2 H+ [periplasm] + Nitrite [periplasm] + 3 Ubiquinol-8 [cytosol] -> 2 H2O [periplasm] + Ammonium [periplasm] + 3 Ubiquinone-8 [cytosol] | several | - | - | -
Trimethylamine N-oxide reductase (menaquinol 8) | H+ + Menaquinol 8 + Trimethylamine N-oxide -> H2O + Menaquinone 8 + trimethylamine | cytosol | 1.6.6.9 | WGG_RS18160 and WGG_RS18155 and WGG_RS18165 | -
Trimethylamine N-oxide reductase menaquinol 8 (extracellular) irreversible, periplasmatic | H+ [periplasm] + Menaquinol 8 [cytosol] + Trimethylamine N-oxide [periplasm] -> H2O [periplasm] + Menaquinone 8 [cytosol] + trimethylamine [periplasm] | several | - | - | -
Trimethylamine N-oxide reductase demethylmenaquinol 8 (extracellular), periplasmatic | 2-Demethylmenaquinol 8 [cytosol] + H+ [periplasm] + Trimethylamine N-oxide [periplasm] <-> 2-Demethylmenaquinone 8 [cytosol] + H2O [periplasm] + trimethylamine [periplasm] | several | - | - | -
Hydrogenase (Demethylmenaquinone-8: 2 protons) | 2-Demethylmenaquinone 8 + Hydrogen -> 2-Demethylmenaquinol 8 | cytosol | 1.12.99.6 | (WGG_RS07805 or WGG_RS17830) and (WGG_RS07820 or WGG_RS17825) | -
Dimethyl sulfoxide reductase (Demethylmenaquinol 8) | 2-Demethylmenaquinol 8 + Dimethyl sulfoxide -> 2-Demethylmenaquinone 8 + Dimethyl sulfide + H2O | cytosol | 1.8.5.3 | WGG_RS18155 and WGG_RS18160 and WGG_RS18165 | -
NADH dehydrogenase (demethylmenaquinone-8 & 0 protons) | 2-Demethylmenaquinone 8 + H+ + NADH -> 2-Demethylmenaquinol 8 + NAD+ | cytosol | 1.6.5.3 | WP_001295966.1 or WGG_RS16955 | -
Dimethyl sulfoxide reductase (2-demethylmenaquinone), periplasmatic | 2-Demethylmenaquinol 8 [cytosol] + Dimethyl sulfoxide [periplasm] -> 2-Demethylmenaquinone 8 [cytosol] + Dimethyl sulfide [periplasm] + H2O [periplasm] | several | - | - | -
Trimethylamine N-oxide reductase (demethylmenaquinol 8) | 2-Demethylmenaquinol 8 + H+ + Trimethylamine N-oxide -> 2-Demethylmenaquinone 8 + H2O + trimethylamine | cytosol | 1.6.6.9 | WGG_RS18165 and WGG_RS18155 and WGG_RS18160 | -
NADH dehydrogenase (ubiquinone-8 ) | H+ + NADH + Ubiquinone-8 -> NAD+ + Ubiquinol-8 | cytosol | 1.6.5.3 | WP_001295966.1 or WGG_RS16955 | -
NADH dehydrogenase (ubiquinone-8 & 3.5 protons), periplasmatic | 4.5 H+ [cytosol] + NADH [cytosol] + Ubiquinone-8 [cytosol] -> 3.5 H+ [periplasm] + NAD+ [cytosol] + Ubiquinol-8 [cytosol] | several | - | - | -
Nitrate reductase (Ubiquinol-8), periplasmatic | 2 H+ [cytosol] + Nitrate [cytosol] + Ubiquinol-8 [cytosol] -> H2O [cytosol] + 2 H+ [periplasm] + Nitrite [cytosol] + Ubiquinone-8 [cytosol] | several | - | - | -
Respiratory nitrate reductase, periplasmic (Ubiquinol), periplasmatic | Nitrate [periplasm] + Ubiquinol-8 [cytosol] -> H2O [periplasm] + Nitrite [periplasm] + Ubiquinone-8 [cytosol] | several | - | - | -
sn-glycerol 3-phosphate:quinone oxidoreductase | Glycerol 3-phosphate + Chinone <-> Dihydroxyacetone phosphate + Hydroquinone | cytosol | - | WP_000448157.1 | -

Genes: WGG_RS18165, WGG_RS18160, WGG_RS18155, WGG_RS17980, WP_000055976.1, WGG_RS18815, WGG_RS20200, WGG_RS03130, WP_000796345.1, WGG_RS07805, WGG_RS17830, WGG_RS07820, WGG_RS17825, WP_001295966.1, WGG_RS16955, 1169360.3.3573_50.peg, WGG_RS02305, WGG_RS26250, WP_000448157.1